Terpenoid backbone biosynthesis - Rhizobium sp. N1341
KEGG pathway rhn00900
Organism: Rhizobium sp. N1341 (Prokaryotes > Bacteria > Alphaproteobacteria > Rhizobium)
Projected from a reference pathway through KEGG orthologs, so not all of it need apply to this organism.
Class: Metabolism > Metabolism of terpenoids and polyketides

C5 isoprenoid biosynthesis, non-mevalonate pathway (module M00096, complete in this genome)
(1) D-Glyceraldehyde 3-phosphate + Pyruvate <=> 1-Deoxy-D-xylulose 5-phosphate. Pyruvate + D-Glyceraldehyde 3-phosphate <=> 1-Deoxy-D-xylulose 5-phosphate + CO2 (R05636, EC 2.2.1.7). Catalysed by 1-deoxy-D-xylulose-5-phosphate synthase: dxs (AMJ98_CH00931).
(2) 1-Deoxy-D-xylulose 5-phosphate => 2-C-Methyl-D-erythritol 4-phosphate. 2-C-Methyl-D-erythritol 4-phosphate + NADP+ <=> 1-Deoxy-D-xylulose 5-phosphate + NADPH + H+ (R05688, EC 1.1.1.267). Catalysed by 1-deoxy-D-xylulose-5-phosphate reductoisomerase: dxr (AMJ98_CH04065).
(3) 2-C-Methyl-D-erythritol 4-phosphate => 4-(Cytidine 5'-diphospho)-2-C-methyl-D-erythritol. 2-C-Methyl-D-erythritol 4-phosphate + CTP <=> 4-(Cytidine 5'-diphospho)-2-C-methyl-D-erythritol + Diphosphate (R05633, EC 2.7.7.60). Catalysed by 2-C-methyl-D-erythritol 4-phosphate cytidylyltransferase / 2-C-methyl-D-erythritol 2,4-cyclodiphosphate synthase: ispDF (AMJ98_CH02008).
(4) 4-(Cytidine 5'-diphospho)-2-C-methyl-D-erythritol => 2-Phospho-4-(cytidine 5'-diphospho)-2-C-methyl-D-erythritol. 4-(Cytidine 5'-diphospho)-2-C-methyl-D-erythritol + ATP <=> 2-Phospho-4-(cytidine 5'-diphospho)-2-C-methyl-D-erythritol + ADP (R05634, EC 2.7.1.148). Catalysed by 4-diphosphocytidyl-2-C-methyl-D-erythritol kinase: ispE (AMJ98_CH00891).
(5) 2-Phospho-4-(cytidine 5'-diphospho)-2-C-methyl-D-erythritol => 2-C-Methyl-D-erythritol 2,4-cyclodiphosphate. 2-Phospho-4-(cytidine 5'-diphospho)-2-C-methyl-D-erythritol <=> 2-C-Methyl-D-erythritol 2,4-cyclodiphosphate + CMP (R05637, EC 4.6.1.12). Catalysed by 2-C-methyl-D-erythritol 4-phosphate cytidylyltransferase / 2-C-methyl-D-erythritol 2,4-cyclodiphosphate synthase: ispDF.
(6) 2-C-Methyl-D-erythritol 2,4-cyclodiphosphate => 1-Hydroxy-2-methyl-2-butenyl 4-diphosphate. 2-C-Methyl-D-erythritol 2,4-cyclodiphosphate + 2 Reduced ferredoxin <=> 1-Hydroxy-2-methyl-2-butenyl 4-diphosphate + H2O + 2 Oxidized ferredoxin (R08689, EC 1.17.7.1). Catalysed by (E)-4-hydroxy-3-methylbut-2-enyl-diphosphate synthase: ispG (AMJ98_CH04237). Alternatively: 1-Hydroxy-2-methyl-2-butenyl 4-diphosphate + H2O + Oxidized flavodoxin <=> 2-C-Methyl-D-erythritol 2,4-cyclodiphosphate + Reduced flavodoxin (R10859, EC 1.17.7.3). Catalysed by (E)-4-hydroxy-3-methylbut-2-enyl-diphosphate synthase: ispG.
(7) 1-Hydroxy-2-methyl-2-butenyl 4-diphosphate => Isopentenyl diphosphate. 1-Hydroxy-2-methyl-2-butenyl 4-diphosphate + 2 Reduced ferredoxin + 2 H+ <=> Isopentenyl diphosphate + 2 Oxidized ferredoxin + H2O (R05884, EC 1.17.7.4). Catalysed by 4-hydroxy-3-methylbut-2-en-1-yl diphosphate reductase: ispH (AMJ98_CH00979).
(8) Isopentenyl diphosphate <=> Dimethylallyl diphosphate (R01123, EC 5.3.3.2). Catalysed by isopentenyl-diphosphate Delta-isomerase: fni (AMJ98_PC00298).

C10-C20 isoprenoid biosynthesis, bacteria (module M00364, complete in this genome)
(1) Dimethylallyl diphosphate + Isopentenyl diphosphate => Geranyl diphosphate. Dimethylallyl diphosphate + Isopentenyl diphosphate <=> Diphosphate + Geranyl diphosphate (R01658, EC 2.5.1.1). Catalysed by farnesyl diphosphate synthase: AMJ98_CH04239; geranylgeranyl diphosphate synthase, type II: ctrE (AMJ98_PC00297).
(2) Geranyl diphosphate + Isopentenyl diphosphate => trans,trans-Farnesyl diphosphate. Geranyl diphosphate + Isopentenyl diphosphate <=> Diphosphate + trans,trans-Farnesyl diphosphate (R02003, EC 2.5.1.10). Catalysed by farnesyl diphosphate synthase: AMJ98_CH04239; geranylgeranyl diphosphate synthase, type II: ctrE.
(3) trans,trans-Farnesyl diphosphate + Isopentenyl diphosphate => Geranylgeranyl diphosphate. trans,trans-Farnesyl diphosphate + Isopentenyl diphosphate <=> Diphosphate + Geranylgeranyl diphosphate (R02061, EC 2.5.1.29). Catalysed by geranylgeranyl diphosphate synthase, type II: ctrE.

Further reactions
  Acetyl-CoA <=> Acetoacetyl-CoA. 2 Acetyl-CoA <=> CoA + Acetoacetyl-CoA (R00238, EC 2.3.1.9). Catalysed by acetyl-CoA C-acetyltransferase: fadA (AMJ98_CH00572), phbA (AMJ98_CH04246), AMJ98_PB00086, vraB (AMJ98_PE00017).
  1-Hydroxy-2-methyl-2-butenyl 4-diphosphate => Dimethylallyl diphosphate. Dimethylallyl diphosphate + 2 Oxidized ferredoxin + H2O <=> 1-Hydroxy-2-methyl-2-butenyl 4-diphosphate + 2 Reduced ferredoxin + 2 H+ (R08210, EC 1.17.7.4). Catalysed by 4-hydroxy-3-methylbut-2-en-1-yl diphosphate reductase: ispH.
  trans,trans-Farnesyl diphosphate => di-trans,poly-cis-Undecaprenyl diphosphate. trans,trans-Farnesyl diphosphate + 8 Isopentenyl diphosphate <=> di-trans,poly-cis-Undecaprenyl diphosphate + 8 Diphosphate (R06447, EC 2.5.1.31). Catalysed by undecaprenyl diphosphate synthase: uppS (AMJ98_CH01979).
  trans,trans-Farnesyl diphosphate => all-trans-Octaprenyl diphosphate. trans,trans-Farnesyl diphosphate + 5 Isopentenyl diphosphate <=> all-trans-Octaprenyl diphosphate + 5 Diphosphate (R09248, EC 2.5.1.90). Catalysed by octaprenyl-diphosphate synthase: ispB (AMJ98_CH00893).

Modules complete in this genome
  C10-C20 isoprenoid biosynthesis, bacteria (M00364)
  C5 isoprenoid biosynthesis, non-mevalonate pathway (M00096)
